Polycyclic aromatic hydrocarbon degradation in Rhodopseudomonas palustris (strain ATCC BAA-98 / CGA009)
Subsystem of Path2Models BMID000000141439, a genome-scale metabolic model of Rhodopseudomonas palustris (strain ATCC BAA-98 / CGA009). It holds 7 reactions and 12 genes.
The model assigns no subsystems; reactions are grouped by the KEGG pathway of their KEGG reaction, so a group may be only a fragment of its pathway. Arrows are two-way because the pipeline did not curate directions.

1. Protocatechuate:oxygen 4,5-oxidoreductase (decyclizing) (MNXR56771_i), EC 1.13.11.8
   H(+) + 4-Carboxy-2-hydroxymuconate semialdehyde <=> 3,4-dihydroxybenzoate + dioxygen  (intracellular)
   Genes: RPA1006 or RPA1007 or RPA4701 or RPA4702
   KEGG R01632

2. salicylate,NADH:oxygen oxidoreductase (1-hydroxylating, decarboxylating) (MNXR7212_i), EC 1.14.13.1
   2 H(+) + NADH(2-) + salicylate + dioxygen <=> CO(2) + catechol + H2O + NAD(+)  (intracellular)
   Genes: RPA3433
   KEGG R00818

3. 1-hydroxy-2-naphthoate,NADH:oxygen oxidoreductase (2-hydroxylating, decarboxylating) (MNXR16236_i), EC 1.14.13.1, 1.14.13.135
   2 H(+) + NADH(2-) + 1-hydroxy-2-naphthoate + dioxygen <=> CO(2) + H2O + NAD(+) + naphthalene-1,2-diol  (intracellular)
   Genes: RPA3433
   KEGG R05632

4. R07687 (MNXR60478_i), EC 1.14.-.-
   2 H(+) + dioxygen + acene + 2 e(-) <=> Anthracene-9,10-dihydrodiol  (intracellular)
   Genes: RPA0785 or RPA1009 or RPA1613 or RPA1732 or RPA1871 or RPA3778
   KEGG R07687

5. R05657 (MNXR59905_i), EC 2.1.1.-
   1-phenanthrol + CH3-R <=> L-argininium(1+) + 1-methoxyphenanthrene  (intracellular)
   Genes: RPA2493
   KEGG R05657

6. R09180 (MNXR61052_i), EC 2.1.1.-
   CH3-R + 1-Hydroxy-6-methoxypyrene <=> 1,6-Dimethoxypyrene + L-argininium(1+)  (intracellular)
   Genes: RPA2493
   KEGG R09180

7. R09177 (MNXR18659_i), EC 2.1.1.-
   H(+) + S-adenosyl-L-homocysteine + 1-Methoxypyrene <=> S-adenosyl-L-methionine + 1-Hydroxypyrene  (intracellular)
   Genes: RPA2493
   KEGG R09177